A KEGG organism pathway
Organism: Allochromatium vinosum (Prokaryotes > Bacteria > other Gammaproteobacteria > Allochromatium) (part 1 of 3)
Derived from the reference map by orthology, which does not show that the pathway is active here.

[Reaction sequence 1]
(1) L-Glutamate <=> L-Glutamyl-tRNA(Glu). tRNA(Glu) + L-Glutamate + ATP <=> L-Glutamyl-tRNA(Glu) + Diphosphate + AMP (R05578, EC 6.1.1.17). Catalysed by glutamyl-tRNA synthetase: Alvin_0444.
(2) L-Glutamyl-tRNA(Glu) <=> (S)-4-Amino-5-oxopentanoate. L-Glutamyl-tRNA(Glu) + NADPH + H+ <=> (S)-4-Amino-5-oxopentanoate + tRNA(Glu) + NADP+ (R04109, EC 1.2.1.70). Catalysed by glutamyl-tRNA reductase: Alvin_2385.
(3) (S)-4-Amino-5-oxopentanoate <=> 5-Aminolevulinate. 5-Aminolevulinate <=> (S)-4-Amino-5-oxopentanoate (R02272, EC 5.4.3.8). Catalysed by glutamate-1-semialdehyde 2,1-aminomutase: Alvin_0103.
(4) 5-Aminolevulinate <=> Porphobilinogen. 2 5-Aminolevulinate <=> Porphobilinogen + 2 H2O (R00036, EC 4.2.1.24). Catalysed by porphobilinogen synthase: Alvin_3068.
(5) Porphobilinogen <=> Hydroxymethylbilane. 4 Porphobilinogen + H2O <=> Hydroxymethylbilane + 4 Ammonia (R00084, EC 2.5.1.61). Catalysed by hydroxymethylbilane synthase: Alvin_0295.
(6) Hydroxymethylbilane <=> Uroporphyrinogen III. Hydroxymethylbilane <=> Uroporphyrinogen III + H2O (R03165, EC 4.2.1.75). Catalysed by uroporphyrinogen-III synthase: Alvin_0296.
(7) Uroporphyrinogen III <=> Coproporphyrinogen III. Uroporphyrinogen III <=> Coproporphyrinogen III + 4 CO2 (R03197, EC 4.1.1.37). Catalysed by uroporphyrinogen decarboxylase: Alvin_0486, Alvin_3088.
(8) Coproporphyrinogen III <=> Protoporphyrinogen IX. Coproporphyrinogen III + Oxygen <=> Protoporphyrinogen IX + 2 CO2 + 2 H2O (R03220, EC 1.3.3.3). Catalysed by coproporphyrinogen III oxidase: Alvin_2611. Alternatively: Coproporphyrinogen III + 2 S-Adenosyl-L-methionine <=> Protoporphyrinogen IX + 2 CO2 + 2 L-Methionine + 2 5'-Deoxyadenosine (R06895, EC 1.3.98.3). Catalysed by oxygen-independent coproporphyrinogen III oxidase: Alvin_1422, Alvin_1971, Alvin_2633.
(9) Protoporphyrinogen IX <=> Protoporphyrin. Protoporphyrinogen IX + 3 Oxygen <=> Protoporphyrin + 3 Hydrogen peroxide (R03222, EC 1.3.3.4). Catalysed by protoporphyrinogen/coproporphyrinogen III oxidase: Alvin_2203.
(10) Protoporphyrin <=> Heme. Protoporphyrin + Fe2+ <=> Heme + 2 H+ (R00310, EC 4.98.1.1). Catalysed by protoporphyrin/coproporphyrin ferrochelatase: Alvin_0409.

[Reaction sequence 2]
(1) Pyruvate <=> (S)-2-Acetolactate. (S)-2-Acetolactate + CO2 <=> 2 Pyruvate (R00226, EC 2.2.1.6). Catalysed by acetolactate synthase I/II/III large subunit: Alvin_0948, Alvin_2602; acetolactate synthase I/III small subunit: Alvin_0949.
(2) (S)-2-Acetolactate <=> 3-Hydroxy-3-methyl-2-oxobutanoic acid (R05071, EC 1.1.1.86). Catalysed by ketol-acid reductoisomerase: Alvin_0950.
(3) 3-Hydroxy-3-methyl-2-oxobutanoic acid <=> (R)-2,3-Dihydroxy-3-methylbutanoate. (R)-2,3-Dihydroxy-3-methylbutanoate + NADP+ <=> 3-Hydroxy-3-methyl-2-oxobutanoic acid + NADPH + H+ (R04440, EC 1.1.1.86). Catalysed by ketol-acid reductoisomerase: Alvin_0950.
  Alternative to steps 2-3: (S)-2-Acetolactate => (R)-2,3-Dihydroxy-3-methylbutanoate. (R)-2,3-Dihydroxy-3-methylbutanoate + NADP+ <=> (S)-2-Acetolactate + NADPH + H+ (R04439, EC 1.1.1.86). Catalysed by ketol-acid reductoisomerase: Alvin_0950.
(4) (R)-2,3-Dihydroxy-3-methylbutanoate <=> 3-Methyl-2-oxobutanoic acid. (R)-2,3-Dihydroxy-3-methylbutanoate <=> 3-Methyl-2-oxobutanoic acid + H2O (R04441, EC 4.2.1.9). Catalysed by dihydroxy-acid dehydratase: Alvin_1925.
(5) 3-Methyl-2-oxobutanoic acid <=> L-Valine. L-Valine + 2-Oxoglutarate <=> 3-Methyl-2-oxobutanoic acid + L-Glutamate (R01214, EC 2.6.1.42). Catalysed by branched-chain amino acid aminotransferase: Alvin_2102.
(6) New starting compound: 2-Oxobutanoate <=> (S)-2-Aceto-2-hydroxybutanoate. Pyruvate + 2-Oxobutanoate <=> (S)-2-Aceto-2-hydroxybutanoate + CO2 (R08648, EC 2.2.1.6). Catalysed by acetolactate synthase I/II/III large subunit: Alvin_0948, Alvin_2602; acetolactate synthase I/III small subunit: Alvin_0949.
(7) (S)-2-Aceto-2-hydroxybutanoate <=> (R)-3-Hydroxy-3-methyl-2-oxopentanoate (R05069, EC 1.1.1.86). Catalysed by ketol-acid reductoisomerase: Alvin_0950.
(8) (R)-3-Hydroxy-3-methyl-2-oxopentanoate <=> (R)-2,3-Dihydroxy-3-methylpentanoate. (R)-2,3-Dihydroxy-3-methylpentanoate + NADP+ <=> (R)-3-Hydroxy-3-methyl-2-oxopentanoate + NADPH + H+ (R05068, EC 1.1.1.86). Catalysed by ketol-acid reductoisomerase: Alvin_0950.
(9) (R)-2,3-Dihydroxy-3-methylpentanoate <=> (S)-3-Methyl-2-oxopentanoic acid. (R)-2,3-Dihydroxy-3-methylpentanoate <=> (S)-3-Methyl-2-oxopentanoic acid + H2O (R05070, EC 4.2.1.9). Catalysed by dihydroxy-acid dehydratase: Alvin_1925.
(10) (S)-3-Methyl-2-oxopentanoic acid <=> L-Isoleucine. L-Isoleucine + 2-Oxoglutarate <=> (S)-3-Methyl-2-oxopentanoic acid + L-Glutamate (R02199, EC 2.6.1.42). Catalysed by branched-chain amino acid aminotransferase: Alvin_2102.

[Reaction sequence 3]
(1) 5-Phospho-alpha-D-ribose 1-diphosphate <=> 1-(5-Phospho-D-ribosyl)-ATP. 1-(5-Phospho-D-ribosyl)-ATP + Diphosphate <=> ATP + 5-Phospho-alpha-D-ribose 1-diphosphate (R01071, EC 2.4.2.17). Catalysed by ATP phosphoribosyltransferase: Alvin_2835; ATP phosphoribosyltransferase regulatory subunit: Alvin_1229.
(2) 1-(5-Phospho-D-ribosyl)-ATP <=> Phosphoribosyl-AMP. 1-(5-Phospho-D-ribosyl)-ATP + H2O <=> Phosphoribosyl-AMP + Diphosphate (R04035, EC 3.6.1.31). Catalysed by phosphoribosyl-ATP pyrophosphohydrolase: Alvin_2793.
(3) Phosphoribosyl-AMP <=> 5-(5-Phospho-D-ribosylaminoformimino)-1-(5-phosphoribosyl)-imidazole-4-carboxamide. Phosphoribosyl-AMP + H2O <=> 5-(5-Phospho-D-ribosylaminoformimino)-1-(5-phosphoribosyl)-imidazole-4-carboxamide (R04037, EC 3.5.4.19). Catalysed by phosphoribosyl-AMP cyclohydrolase: Alvin_2792.
(4) 5-(5-Phospho-D-ribosylaminoformimino)-1-(5-phosphoribosyl)-imidazole-4-carboxamide <=> N-(5'-Phospho-D-1'-ribulosylformimino)-5-amino-1-(5''-phospho-D-ribosyl)-4-imidazolecarboxamide (R04640, EC 5.3.1.16). Catalysed by phosphoribosylformimino-5-aminoimidazole carboxamide ribotide isomerase: Alvin_2791.
(5) N-(5'-Phospho-D-1'-ribulosylformimino)-5-amino-1-(5''-phospho-D-ribosyl)-4-imidazolecarboxamide <=> D-erythro-1-(Imidazol-4-yl)glycerol 3-phosphate. N-(5'-Phospho-D-1'-ribulosylformimino)-5-amino-1-(5''-phospho-D-ribosyl)-4-imidazolecarboxamide + L-Glutamine <=> D-erythro-1-(Imidazol-4-yl)glycerol 3-phosphate + 1-(5'-Phosphoribosyl)-5-amino-4-imidazolecarboxamide + L-Glutamate (R04558, EC 4.3.2.10). Catalysed by imidazole glycerol-phosphate synthase: Alvin_1138.
(6) D-erythro-1-(Imidazol-4-yl)glycerol 3-phosphate <=> 3-(Imidazol-4-yl)-2-oxopropyl phosphate. D-erythro-1-(Imidazol-4-yl)glycerol 3-phosphate <=> 3-(Imidazol-4-yl)-2-oxopropyl phosphate + H2O (R03457, EC 4.2.1.19). Catalysed by imidazoleglycerol-phosphate dehydratase: Alvin_2790.
(7) 3-(Imidazol-4-yl)-2-oxopropyl phosphate <=> L-Histidinol phosphate. L-Histidinol phosphate + 2-Oxoglutarate <=> 3-(Imidazol-4-yl)-2-oxopropyl phosphate + L-Glutamate (R03243, EC 2.6.1.9). Catalysed by histidinol-phosphate aminotransferase: Alvin_2083, Alvin_2833.
(8) L-Histidinol phosphate <=> L-Histidinol. L-Histidinol phosphate + H2O <=> L-Histidinol + Orthophosphate (R03013, EC 3.1.3.15). Catalysed by histidinol-phosphatase: Alvin_0117.
(9) L-Histidinol <=> L-Histidinal. L-Histidinol + NAD+ <=> L-Histidinal + NADH + H+ (R03012, EC 1.1.1.23). Catalysed by histidinol dehydrogenase: Alvin_2834.
(10) L-Histidinal <=> L-Histidine. L-Histidinal + H2O + NAD+ <=> L-Histidine + NADH + H+ (R01163, EC 1.1.1.23). Catalysed by histidinol dehydrogenase: Alvin_2834.

[Reaction sequence 4]
(1) D-Glyceraldehyde 3-phosphate + Pyruvate <=> 1-Deoxy-D-xylulose 5-phosphate. Pyruvate + D-Glyceraldehyde 3-phosphate <=> 1-Deoxy-D-xylulose 5-phosphate + CO2 (R05636, EC 2.2.1.7). Catalysed by 1-deoxy-D-xylulose-5-phosphate synthase: Alvin_0437.
(2) 1-Deoxy-D-xylulose 5-phosphate <=> 2-C-Methyl-D-erythritol 4-phosphate. 2-C-Methyl-D-erythritol 4-phosphate + NADP+ <=> 1-Deoxy-D-xylulose 5-phosphate + NADPH + H+ (R05688, EC 1.1.1.267). Catalysed by 1-deoxy-D-xylulose-5-phosphate reductoisomerase: Alvin_2050.
(3) 2-C-Methyl-D-erythritol 4-phosphate <=> 4-(Cytidine 5'-diphospho)-2-C-methyl-D-erythritol. 2-C-Methyl-D-erythritol 4-phosphate + CTP <=> 4-(Cytidine 5'-diphospho)-2-C-methyl-D-erythritol + Diphosphate (R05633, EC 2.7.7.60). Catalysed by 2-C-methyl-D-erythritol 4-phosphate cytidylyltransferase: Alvin_0393.
(4) 4-(Cytidine 5'-diphospho)-2-C-methyl-D-erythritol <=> 2-Phospho-4-(cytidine 5'-diphospho)-2-C-methyl-D-erythritol. 4-(Cytidine 5'-diphospho)-2-C-methyl-D-erythritol + ATP <=> 2-Phospho-4-(cytidine 5'-diphospho)-2-C-methyl-D-erythritol + ADP (R05634, EC 2.7.1.148). Catalysed by 4-diphosphocytidyl-2-C-methyl-D-erythritol kinase: Alvin_2383.
(5) 2-Phospho-4-(cytidine 5'-diphospho)-2-C-methyl-D-erythritol <=> 2-C-Methyl-D-erythritol 2,4-cyclodiphosphate. 2-Phospho-4-(cytidine 5'-diphospho)-2-C-methyl-D-erythritol <=> 2-C-Methyl-D-erythritol 2,4-cyclodiphosphate + CMP (R05637, EC 4.6.1.12). Catalysed by 2-C-methyl-D-erythritol 2,4-cyclodiphosphate synthase: Alvin_0394.
(6) 2-C-Methyl-D-erythritol 2,4-cyclodiphosphate <=> 1-Hydroxy-2-methyl-2-butenyl 4-diphosphate. 2-C-Methyl-D-erythritol 2,4-cyclodiphosphate + 2 Reduced ferredoxin <=> 1-Hydroxy-2-methyl-2-butenyl 4-diphosphate + H2O + 2 Oxidized ferredoxin (R08689, EC 1.17.7.1). Catalysed by (E)-4-hydroxy-3-methylbut-2-enyl-diphosphate synthase: Alvin_2007. Alternatively: 1-Hydroxy-2-methyl-2-butenyl 4-diphosphate + H2O + Oxidized flavodoxin <=> 2-C-Methyl-D-erythritol 2,4-cyclodiphosphate + Reduced flavodoxin (R10859, EC 1.17.7.3). Catalysed by (E)-4-hydroxy-3-methylbut-2-enyl-diphosphate synthase: Alvin_2007.
(7) 1-Hydroxy-2-methyl-2-butenyl 4-diphosphate <=> Isopentenyl diphosphate. 1-Hydroxy-2-methyl-2-butenyl 4-diphosphate + 2 Reduced ferredoxin + 2 H+ <=> Isopentenyl diphosphate + 2 Oxidized ferredoxin + H2O (R05884, EC 1.17.7.4). Catalysed by 4-hydroxy-3-methylbut-2-en-1-yl diphosphate reductase: Alvin_1596.
(8) Isopentenyl diphosphate <=> Dimethylallyl diphosphate (R01123, EC 5.3.3.2). Catalysed by isopentenyl-diphosphate Delta-isomerase: Alvin_2544.

[Reaction sequence 5]
(1) L-Glutamyl-tRNA(Glu) <=> (S)-4-Amino-5-oxopentanoate. Reaction R04109 (Alvin_2385), as in step 2 of reaction sequence 1.
(2) (S)-4-Amino-5-oxopentanoate <=> 5-Aminolevulinate. Reaction R02272 (Alvin_0103), as in step 3 of reaction sequence 1.
(3) 5-Aminolevulinate <=> Porphobilinogen. Reaction R00036 (Alvin_3068), as in step 4 of reaction sequence 1.
(4) Porphobilinogen <=> Hydroxymethylbilane. Reaction R00084 (Alvin_0295), as in step 5 of reaction sequence 1.
(5) Hydroxymethylbilane <=> Uroporphyrinogen III. Reaction R03165 (Alvin_0296), as in step 6 of reaction sequence 1.
(6) Uroporphyrinogen III <=> Precorrin 2. 2 S-Adenosyl-L-methionine + Uroporphyrinogen III <=> 2 S-Adenosyl-L-homocysteine + Precorrin 2 (R03194, EC 2.1.1.107). Catalysed by uroporphyrin-III C-methyltransferase / precorrin-2 dehydrogenase / sirohydrochlorin ferrochelatase: Alvin_2598.
(7) Precorrin 2 <=> Sirohydrochlorin. Precorrin 2 + NAD+ <=> Sirohydrochlorin + NADH + H+ (R03947, EC 1.3.1.76). Catalysed by uroporphyrin-III C-methyltransferase / precorrin-2 dehydrogenase / sirohydrochlorin ferrochelatase: Alvin_2598.
(8) Sirohydrochlorin <=> Siroheme. Siroheme + 2 H+ <=> Fe2+ + Sirohydrochlorin (R02864, EC 4.99.1.4). Catalysed by uroporphyrin-III C-methyltransferase / precorrin-2 dehydrogenase / sirohydrochlorin ferrochelatase: Alvin_2598.

[Reaction sequence 6]
(1) Phosphoenolpyruvate + D-Erythrose 4-phosphate <=> 2-Dehydro-3-deoxy-D-arabino-heptonate 7-phosphate. Phosphoenolpyruvate + D-Erythrose 4-phosphate + H2O <=> 2-Dehydro-3-deoxy-D-arabino-heptonate 7-phosphate + Orthophosphate (R01826, EC 2.5.1.54). Catalysed by 3-deoxy-7-phosphoheptulonate synthase: Alvin_2701.
(2) 2-Dehydro-3-deoxy-D-arabino-heptonate 7-phosphate <=> 3-Dehydroquinate. 2-Dehydro-3-deoxy-D-arabino-heptonate 7-phosphate <=> 3-Dehydroquinate + Orthophosphate (R03083, EC 4.2.3.4). Catalysed by 3-dehydroquinate synthase: Alvin_3060.
(3) 3-Dehydroquinate <=> 3-Dehydroshikimate. 3-Dehydroquinate <=> 3-Dehydroshikimate + H2O (R03084, EC 4.2.1.10). Catalysed by 3-dehydroquinate dehydratase II: Alvin_1908.
(4) 3-Dehydroshikimate <=> Shikimate. Shikimate + NADP+ <=> 3-Dehydroshikimate + NADPH + H+ (R02413, EC 1.1.1.25). Catalysed by shikimate dehydrogenase: Alvin_3065.
(5) Shikimate <=> Shikimate 3-phosphate. ATP + Shikimate <=> ADP + Shikimate 3-phosphate (R02412, EC 2.7.1.71). Catalysed by shikimate kinase: Alvin_3059.
(6) Shikimate 3-phosphate <=> 5-O-(1-Carboxyvinyl)-3-phosphoshikimate. Phosphoenolpyruvate + Shikimate 3-phosphate <=> Orthophosphate + 5-O-(1-Carboxyvinyl)-3-phosphoshikimate (R03460, EC 2.5.1.19). Catalysed by 3-phosphoshikimate 1-carboxyvinyltransferase: Alvin_1647.
(7) 5-O-(1-Carboxyvinyl)-3-phosphoshikimate <=> Chorismate. 5-O-(1-Carboxyvinyl)-3-phosphoshikimate <=> Chorismate + Orthophosphate (R01714, EC 4.2.3.5). Catalysed by chorismate synthase: Alvin_2133.

[Reaction sequence 7]
(1) Chorismate <=> Anthranilate. Chorismate + Ammonia <=> Anthranilate + Pyruvate + H2O (R00985, EC 4.1.3.27). Catalysed by anthranilate synthase component I: Alvin_0270; anthranilate synthase component II: Alvin_0168. Alternatively: Chorismate + L-Glutamine <=> Anthranilate + Pyruvate + L-Glutamate (R00986, EC 4.1.3.27). Catalysed by anthranilate synthase component I: Alvin_0270; anthranilate synthase component II: Alvin_0168.
(2) Anthranilate <=> N-(5-Phospho-D-ribosyl)anthranilate. N-(5-Phospho-D-ribosyl)anthranilate + Diphosphate <=> Anthranilate + 5-Phospho-alpha-D-ribose 1-diphosphate (R01073, EC 2.4.2.18). Catalysed by anthranilate phosphoribosyltransferase: Alvin_0169.
(3) N-(5-Phospho-D-ribosyl)anthranilate <=> 1-(2-Carboxyphenylamino)-1-deoxy-D-ribulose 5-phosphate (R03509, EC 5.3.1.24). Catalysed by phosphoribosylanthranilate isomerase: Alvin_1602.
(4) 1-(2-Carboxyphenylamino)-1-deoxy-D-ribulose 5-phosphate <=> Indoleglycerol phosphate. 1-(2-Carboxyphenylamino)-1-deoxy-D-ribulose 5-phosphate <=> Indoleglycerol phosphate + CO2 + H2O (R03508, EC 4.1.1.48). Catalysed by indole-3-glycerol phosphate synthase: Alvin_0170.
(5) Indoleglycerol phosphate <=> L-Tryptophan. L-Serine + Indoleglycerol phosphate <=> L-Tryptophan + D-Glyceraldehyde 3-phosphate + H2O (R02722, EC 4.2.1.20). Catalysed by tryptophan synthase alpha chain: Alvin_1600; tryptophan synthase beta chain: Alvin_1601; tryptophan synthase beta chain: Alvin_0635.

[Reaction sequence 8 (genes listed for only part of it)]
(1) Geranylgeranyl diphosphate <=> Prephytoene diphosphate. 2 Geranylgeranyl diphosphate <=> Diphosphate + Prephytoene diphosphate (R02065, EC 2.5.1.32). Catalysed by 15-cis-phytoene synthase: Alvin_2569.
(2) Prephytoene diphosphate <=> 15-cis-Phytoene. Prephytoene diphosphate <=> Diphosphate + 15-cis-Phytoene (R04218, EC 2.5.1.32). Catalysed by 15-cis-phytoene synthase: Alvin_2569.
(3) 15-cis-Phytoene <=> 15,9'-dicis-Phytofluene. Reaction R09653. No gene is listed for this step.
(4) 15,9'-dicis-Phytofluene <=> 9,15,9'-tricis-zeta-Carotene. Reaction R09654. No gene is listed for this step.
(5) 9,15,9'-tricis-zeta-Carotene <=> 9,9'-dicis-zeta-Carotene. Reaction R09655. No gene is listed for this step.
(6) 9,9'-dicis-zeta-Carotene <=> 7,9,9'-tricis-Neurosporene. Reaction R09656. No gene is listed for this step.
(7) 7,9,9'-tricis-Neurosporene <=> 7,9,7',9'-tetracis-Lycopene. Reaction R09658. No gene is listed for this step.
(8) 7,9,7',9'-tetracis-Lycopene <=> Lycopene. Reaction R07512. No gene is listed for this step.
(9) From the product of step 2: 15-cis-Phytoene <=> all-trans-Phytofluene. 15-cis-Phytoene + Acceptor <=> all-trans-Phytofluene + Reduced acceptor (R09692, EC 1.3.99.28, 1.3.99.29, 1.3.99.31). Catalysed by phytoene desaturase: Alvin_2570.
(10) all-trans-Phytofluene <=> all-trans-zeta-Carotene. all-trans-Phytofluene + Acceptor <=> all-trans-zeta-Carotene + Reduced acceptor (R04787, EC 1.3.99.28, 1.3.99.29, 1.3.99.31). Catalysed by phytoene desaturase: Alvin_2570.
(11) all-trans-zeta-Carotene <=> all-trans-Neurosporene. all-trans-zeta-Carotene + Reduced acceptor + Oxygen <=> all-trans-Neurosporene + 2 H2O + Acceptor (R04798, EC 1.3.99.26, 1.3.99.28, 1.3.99.31). Catalysed by phytoene desaturase: Alvin_2570.
(12) all-trans-Neurosporene <=> Lycopene. all-trans-Neurosporene + Reduced acceptor + Oxygen <=> Lycopene + Acceptor + 2 H2O (R04800, EC 1.3.99.26, 1.3.99.31). Catalysed by phytoene desaturase: Alvin_2570.

[Reaction sequence 9]
(1) Lycopene <=> 1-Hydroxy-1,2-dihydrolycopene. Lycopene + H2O <=> 1-Hydroxy-1,2-dihydrolycopene (R07519, EC 4.2.1.131). Catalysed by carotenoid 1,2-hydratase: Alvin_2567.
(2) 1-Hydroxy-1,2-dihydrolycopene <=> 3,4-Dehydrorhodopin. 1-Hydroxy-1,2-dihydrolycopene + Acceptor <=> 3,4-Dehydrorhodopin + Reduced acceptor (R07520, EC 1.3.99.27). Catalysed by 1-hydroxycarotenoid 3,4-desaturase: Alvin_2566.
(3) 3,4-Dehydrorhodopin <=> Anhydrorhodovibrin. 3,4-Dehydrorhodopin + S-Adenosyl-L-methionine <=> Anhydrorhodovibrin + S-Adenosyl-L-homocysteine (R07521, EC 2.1.1.210). Catalysed by demethylspheroidene O-methyltransferase: Alvin_2564.
(4) Anhydrorhodovibrin <=> Rhodovibrin. Anhydrorhodovibrin + H2O <=> Rhodovibrin (R07522, EC 4.2.1.131). Catalysed by carotenoid 1,2-hydratase: Alvin_2567.
(5) Rhodovibrin <=> Hydroxyspirilloxanthin (R07523, EC 1.3.99.27). Catalysed by 1-hydroxycarotenoid 3,4-desaturase: Alvin_2566.
(6) Hydroxyspirilloxanthin <=> Spirilloxanthin. Hydroxyspirilloxanthin + S-Adenosyl-L-methionine <=> Spirilloxanthin + S-Adenosyl-L-homocysteine (R07524, EC 2.1.1.210). Catalysed by demethylspheroidene O-methyltransferase: Alvin_2564.

[Reaction sequence 10]
(1) L-Valine <=> 3-Methyl-2-oxobutanoic acid. Reaction R01214 (Alvin_2102), as in step 5 of reaction sequence 2.
(2) 3-Methyl-2-oxobutanoic acid <=> 2-Dehydropantoate. 5,10-Methylenetetrahydrofolate + 3-Methyl-2-oxobutanoic acid + H2O <=> Tetrahydrofolate + 2-Dehydropantoate (R01226, EC 2.1.2.11). Catalysed by 3-methyl-2-oxobutanoate hydroxymethyltransferase: Alvin_2757.
(3) 2-Dehydropantoate <=> (R)-Pantoate. (R)-Pantoate + NADP+ <=> 2-Dehydropantoate + NADPH + H+ (R02472, EC 1.1.1.169). Catalysed by 2-dehydropantoate 2-reductase: Alvin_2715.
(4) New starting compound: L-Aspartate <=> beta-Alanine. L-Aspartate <=> beta-Alanine + CO2 (R00489, EC 4.1.1.11). Catalysed by aspartate 1-decarboxylase: Alvin_2755.
(5) (R)-Pantoate + beta-Alanine <=> Pantothenate. ATP + (R)-Pantoate + beta-Alanine <=> AMP + Diphosphate + Pantothenate (R02473, EC 6.3.2.1). Catalysed by pantoate--beta-alanine ligase: Alvin_2756.

[Reaction sequence 11]
(1) 3-Methyl-2-oxobutanoic acid + Acetyl-CoA <=> alpha-Isopropylmalate. alpha-Isopropylmalate + CoA <=> Acetyl-CoA + 3-Methyl-2-oxobutanoic acid + H2O (R01213, EC 2.3.3.13). Catalysed by 2-isopropylmalate synthase: Alvin_0356, Alvin_1379.
(2) alpha-Isopropylmalate <=> (2R,3S)-3-Isopropylmalate. alpha-Isopropylmalate <=> 2-Isopropylmaleate + H2O (R03968, EC 4.2.1.33). Catalysed by 3-isopropylmalate/(R)-2-methylmalate dehydratase large subunit: Alvin_1608; 3-isopropylmalate/(R)-2-methylmalate dehydratase small subunit: Alvin_1607. Then: (2R,3S)-3-Isopropylmalate <=> 2-Isopropylmaleate + H2O (R04001, EC 4.2.1.33). Catalysed by 3-isopropylmalate/(R)-2-methylmalate dehydratase large subunit: Alvin_1608; 3-isopropylmalate/(R)-2-methylmalate dehydratase small subunit: Alvin_1607.
(3) (2R,3S)-3-Isopropylmalate => 4-Methyl-2-oxopentanoate. (2R,3S)-3-Isopropylmalate + NAD+ <=> (2S)-2-Isopropyl-3-oxosuccinate + NADH + H+ (R04426, EC 1.1.1.85). Catalysed by 3-isopropylmalate dehydrogenase: Alvin_1606. Then: 4-Methyl-2-oxopentanoate + CO2 <=> (2S)-2-Isopropyl-3-oxosuccinate (R01652). Non-enzymatic.

[Reaction sequence 12]
(1) D-Glucose 1-phosphate <=> dTDP-glucose. dTTP + D-Glucose 1-phosphate <=> Diphosphate + dTDP-glucose (R02328, EC 2.7.7.24). Catalysed by glucose-1-phosphate thymidylyltransferase: Alvin_2735.
(2) dTDP-glucose <=> dTDP-4-oxo-6-deoxy-D-glucose. dTDP-glucose <=> dTDP-4-oxo-6-deoxy-D-glucose + H2O (R06513, EC 4.2.1.46). Catalysed by dTDP-glucose 4,6-dehydratase: Alvin_2734.
(3) dTDP-4-oxo-6-deoxy-D-glucose <=> dTDP-4-dehydro-beta-L-rhamnose (R06514, EC 5.1.3.13). Catalysed by dTDP-4-dehydrorhamnose 3,5-epimerase: Alvin_1935, Alvin_2736.
(4) dTDP-4-dehydro-beta-L-rhamnose <=> dTDP-L-rhamnose. dTDP-L-rhamnose + NADP+ <=> dTDP-4-dehydro-beta-L-rhamnose + NADPH + H+ (R02777, EC 1.1.1.133). Catalysed by dTDP-4-dehydrorhamnose reductase: Alvin_2737.

[Reaction sequence 13]
(1) Dimethylallyl diphosphate + Isopentenyl diphosphate <=> Geranyl diphosphate. Dimethylallyl diphosphate + Isopentenyl diphosphate <=> Diphosphate + Geranyl diphosphate (R01658, EC 2.5.1.1). Catalysed by farnesyl diphosphate synthase: Alvin_0767; geranylgeranyl diphosphate synthase, type II: Alvin_2565.
(2) Geranyl diphosphate + Isopentenyl diphosphate <=> trans,trans-Farnesyl diphosphate. Geranyl diphosphate + Isopentenyl diphosphate <=> Diphosphate + trans,trans-Farnesyl diphosphate (R02003, EC 2.5.1.10). Catalysed by farnesyl diphosphate synthase: Alvin_0767; geranylgeranyl diphosphate synthase, type II: Alvin_2565.
(3) trans,trans-Farnesyl diphosphate + Isopentenyl diphosphate <=> Geranylgeranyl diphosphate. trans,trans-Farnesyl diphosphate + Isopentenyl diphosphate <=> Diphosphate + Geranylgeranyl diphosphate (R02061, EC 2.5.1.29). Catalysed by geranylgeranyl diphosphate synthase, type II: Alvin_2565.

[Reaction sequence 14]
(1) Chorismate <=> Isochorismate (R01717, EC 5.4.4.2). Catalysed by menaquinone-specific isochorismate synthase: Alvin_0628.
(2) Isochorismate <=> 2-Succinyl-5-enolpyruvyl-6-hydroxy-3-cyclohexene-1-carboxylate. Isochorismate + 2-Oxoglutarate <=> 2-Succinyl-5-enolpyruvyl-6-hydroxy-3-cyclohexene-1-carboxylate + CO2 (R08165, EC 2.2.1.9). Catalysed by 2-succinyl-5-enolpyruvyl-6-hydroxy-3-cyclohexene-1-carboxylate synthase: Alvin_0627.
(3) 2-Succinyl-5-enolpyruvyl-6-hydroxy-3-cyclohexene-1-carboxylate <=> (1R,6R)-6-Hydroxy-2-succinylcyclohexa-2,4-diene-1-carboxylate. 2-Succinyl-5-enolpyruvyl-6-hydroxy-3-cyclohexene-1-carboxylate <=> (1R,6R)-6-Hydroxy-2-succinylcyclohexa-2,4-diene-1-carboxylate + Pyruvate (R08166, EC 4.2.99.20). Catalysed by 2-succinyl-6-hydroxy-2,4-cyclohexadiene-1-carboxylate synthase: Alvin_0765.
(4) (1R,6R)-6-Hydroxy-2-succinylcyclohexa-2,4-diene-1-carboxylate <=> 2-Succinylbenzoate. 2-Succinylbenzoate + H2O <=> (1R,6R)-6-Hydroxy-2-succinylcyclohexa-2,4-diene-1-carboxylate (R04031, EC 4.2.1.113). Catalysed by o-succinylbenzoate synthase: Alvin_0622.
(5) 2-Succinylbenzoate <=> 2-Succinylbenzoyl-CoA. ATP + 2-Succinylbenzoate + CoA <=> AMP + Diphosphate + 2-Succinylbenzoyl-CoA (R04030, EC 6.2.1.26). Catalysed by o-succinylbenzoate---CoA ligase: Alvin_2631.
(6) 2-Succinylbenzoyl-CoA <=> 1,4-Dihydroxy-2-naphthoyl-CoA. 2-Succinylbenzoyl-CoA <=> 1,4-Dihydroxy-2-naphthoyl-CoA + H2O (R07263, EC 4.1.3.36). Catalysed by naphthoate synthase: Alvin_0624.
(7) 1,4-Dihydroxy-2-naphthoyl-CoA <=> 1,4-Dihydroxy-2-naphthoate. 1,4-Dihydroxy-2-naphthoyl-CoA + H2O <=> 1,4-Dihydroxy-2-naphthoate + CoA (R07262, EC 3.1.2.28). Catalysed by 1,4-dihydroxy-2-naphthoyl-CoA hydrolase: Alvin_0597.
(8) 1,4-Dihydroxy-2-naphthoate + all-trans-Polyprenyl diphosphate <=> Demethylmenaquinol. all-trans-Polyprenyl diphosphate + 1,4-Dihydroxy-2-naphthoate <=> Demethylmenaquinol + Diphosphate + CO2 (R10757, EC 2.5.1.74). Catalysed by 1,4-dihydroxy-2-naphthoate polyprenyltransferase: Alvin_0623.
(9) Demethylmenaquinol <=> Menaquinol. Demethylmenaquinol + S-Adenosyl-L-methionine <=> Menaquinol + S-Adenosyl-L-homocysteine (R09736, EC 2.1.1.163). Catalysed by demethylmenaquinone methyltransferase / 2-methoxy-6-polyprenyl-1,4-benzoquinol methylase: Alvin_2976.

[Reaction sequence 15 (genes listed for only part of it)]
(1) GTP <=> 2,5-Diamino-6-(5-phospho-D-ribosylamino)pyrimidin-4(3H)-one. GTP + 4 H2O <=> Formate + 2,5-Diamino-6-(5-phospho-D-ribosylamino)pyrimidin-4(3H)-one + 2 Orthophosphate (R00425, EC 3.5.4.25). Catalysed by 3,4-dihydroxy 2-butanone 4-phosphate synthase / GTP cyclohydrolase II: Alvin_1769.
(2) 2,5-Diamino-6-(5-phospho-D-ribosylamino)pyrimidin-4(3H)-one <=> 5-Amino-6-(5'-phosphoribosylamino)uracil. 2,5-Diamino-6-(5-phospho-D-ribosylamino)pyrimidin-4(3H)-one + H2O <=> 5-Amino-6-(5'-phosphoribosylamino)uracil + Ammonia (R03459, EC 3.5.4.26). Catalysed by diaminohydroxyphosphoribosylaminopyrimidine deaminase / 5-amino-6-(5-phosphoribosylamino)uracil reductase: Alvin_1772.
(3) 5-Amino-6-(5'-phosphoribosylamino)uracil <=> 5-Amino-6-(5'-phospho-D-ribitylamino)uracil. 5-Amino-6-(5'-phospho-D-ribitylamino)uracil + NADP+ <=> 5-Amino-6-(5'-phosphoribosylamino)uracil + NADPH + H+ (R03458, EC 1.1.1.193). Catalysed by diaminohydroxyphosphoribosylaminopyrimidine deaminase / 5-amino-6-(5-phosphoribosylamino)uracil reductase: Alvin_1772.
(4) 5-Amino-6-(5'-phospho-D-ribitylamino)uracil <=> 5-Amino-6-(1-D-ribitylamino)uracil. Reaction R07280. No gene is listed for this step.
(5) New starting compound: D-Ribulose 5-phosphate <=> L-3,4-Dihydroxybutan-2-one 4-phosphate. D-Ribulose 5-phosphate <=> L-3,4-Dihydroxybutan-2-one 4-phosphate + Formate (R07281, EC 4.1.99.12). Catalysed by 3,4-dihydroxy 2-butanone 4-phosphate synthase / GTP cyclohydrolase II: Alvin_1769.
(6) 5-Amino-6-(1-D-ribitylamino)uracil + L-3,4-Dihydroxybutan-2-one 4-phosphate <=> 6,7-Dimethyl-8-(D-ribityl)lumazine. 5-Amino-6-(1-D-ribitylamino)uracil + L-3,4-Dihydroxybutan-2-one 4-phosphate <=> 6,7-Dimethyl-8-(D-ribityl)lumazine + 2 H2O + Orthophosphate (R04457, EC 2.5.1.78). Catalysed by 6,7-dimethyl-8-ribityllumazine synthase: Alvin_1768.
(7) 6,7-Dimethyl-8-(D-ribityl)lumazine <=> Riboflavin. 2 6,7-Dimethyl-8-(D-ribityl)lumazine <=> Riboflavin + 5-Amino-6-(1-D-ribitylamino)uracil (R00066, EC 2.5.1.9). Catalysed by riboflavin synthase: Alvin_1770.
(8) Riboflavin <=> FMN. ATP + Riboflavin <=> ADP + FMN (R00549, EC 2.7.1.26). Catalysed by riboflavin kinase / FMN adenylyltransferase: Alvin_1180.
(9) FMN <=> FAD. ATP + FMN <=> Diphosphate + FAD (R00161, EC 2.7.7.2). Catalysed by riboflavin kinase / FMN adenylyltransferase: Alvin_1180.

[Reaction sequence 16 (genes listed for only part of it)]
(1) Chorismate <=> 4-Hydroxybenzoate. Reaction R01302. No gene is listed for this step.
(2) 4-Hydroxybenzoate + all-trans-Polyprenyl diphosphate <=> 4-Hydroxy-3-polyprenylbenzoate. all-trans-Polyprenyl diphosphate + 4-Hydroxybenzoate <=> 4-Hydroxy-3-polyprenylbenzoate + Diphosphate (R05000, EC 2.5.1.39). Catalysed by 4-hydroxybenzoate polyprenyltransferase: Alvin_0488.
(3) 4-Hydroxy-3-polyprenylbenzoate <=> 2-Polyprenylphenol. 2-Polyprenylphenol + CO2 <=> 4-Hydroxy-3-polyprenylbenzoate (R04985, EC 4.1.1.98). Catalysed by 4-hydroxy-3-polyprenylbenzoate decarboxylase: Alvin_0304; flavin prenyltransferase: Alvin_1089.

Name of this pathway: Biosynthesis of secondary metabolites - Allochromatium vinosum
KEGG pathway alv01110
Class: Pathway map
